Pyrimidine metabolism in Blautia massiliensis (ex Durand et al. 2017)
Subsystem of 1737424.61 (emmamglass/ProbioticsAndWomensHealth), a genome-scale metabolic model of Blautia massiliensis (ex Durand et al. 2017). It holds 55 reactions and 52 genes.
The model file names no subsystems; reactions are grouped by the subsystem or pathway that their identifiers have in BiGG, VMH, KEGG or MetaCyc, so a group may be only a fragment of its pathway.
Gene identifiers with a prefix, such as blab:EYS05_00735, appear to be sequence matches in KEGG and can belong to other species.

1. CTP synthase, EC 6.3.4.2
   H2O + ATP + L-Glutamine + UTP -> ADP + Phosphate + L-Glutamate + CTP + 2 H+  (cytosol)
   Genes: blab:EYS05_00735 or cml:BN424_2848

2. Utp:Ammonia Ligase (Adp-Forming), EC 6.3.4.2
   NH3 + ATP + UTP -> ADP + Phosphate + CTP + 2 H+  (cytosol)
   Genes: blab:EYS05_00735 or cml:BN424_2848

3. Cytidine-5'-Monophosphate Phosphoribohydrolase, EC 3.2.2.10
   H2O + CMP <-> Cytosine + alpha-D-Ribose 5-phosphate  (cytosol)
   Genes: mec:Q7C_2179

4. Cytosine aminohydrolase, EC 3.5.4.1
   H2O + H+ + Cytosine -> NH3 + Uracil  (cytosol)
   Genes: nma:NMA1129

5. UMP diphosphorylase, EC 2.4.2.9
   Uracil + PRPP -> PPi + H+ + UMP  (cytosol)
   Genes: rum:CK1_25050

6. Ump Kinase, EC 2.7.4.14, 2.7.4.22, 2.7.4.4
   UMP + ATP + H+ <-> ADP + UDP  (cytosol)
   Genes: rus:RBI_I01656 or blab:EYS05_17105 or blab:EYS05_16095 or cle:Clole_1142 or rum:CK1_05350 or rum:CK1_07320 or emt:CPZ25_005995

7. Rxnqt-4150, EC 3.1.3.5
   H2O + UMP -> Phosphate + Uridine  (cytosol)
   Genes: amt:Amet_0542 or bana:BARAN1_0251 or rum:CK1_15080 or gpa:GPA_27650

8. Cytidine Deaminase, EC 3.5.4.5
   Cytidine + H2O + H+ <-> Uridine + NH3  (cytosol)
   Genes: rum:CK1_00270

9. ITP:uridine 5'-phosphotransferase, EC 2.7.1.48
   ITP + Uridine <-> IDP + H+ + UMP  (cytosol)
   Genes: rum:CK1_18370 or rum:CK1_23510

10. ITP:cytidine 5'-phosphotransferase, EC 2.7.1.48
   ITP + Cytidine <-> CMP + H+ + IDP  (cytosol)
   Genes: rum:CK1_18370 or rum:CK1_23510

11. dUTP:uridine 5'-phosphotransferase, EC 2.7.1.48
   Uridine + dUTP <-> H+ + UMP + dUDP  (cytosol)
   Genes: rum:CK1_18370 or rum:CK1_23510

12. dGTP:uridine 5'-phosphotransferase, EC 2.7.1.48
   dGTP + Uridine <-> H+ + UMP + dGDP  (cytosol)
   Genes: rum:CK1_18370 or rum:CK1_23510

13. GTP:uridine 5'-phosphotransferase, EC 2.7.1.48
   GTP + Uridine <-> GDP + H+ + UMP  (cytosol)
   Genes: rum:CK1_18370 or rum:CK1_23510

14. UTP:uridine 5'-phosphotransferase, EC 2.7.1.48
   UTP + Uridine <-> UDP + H+ + UMP  (cytosol)
   Genes: rum:CK1_18370 or rum:CK1_23510

15. dCTP:uridine 5'-phosphotransferase, EC 2.7.1.48
   Uridine + dCTP <-> H+ + UMP + dCDP  (cytosol)
   Genes: rum:CK1_18370 or rum:CK1_23510

16. dTTP:uridine 5'-phosphotransferase, EC 2.7.1.48
   Uridine + TTP <-> H+ + UMP + dTDP  (cytosol)
   Genes: rum:CK1_18370 or rum:CK1_23510

17. ATP:uridine 5'-phosphotransferase, EC 2.7.1.48
   ATP + Uridine <-> ADP + H+ + UMP  (cytosol)
   Genes: rum:CK1_18370 or rum:CK1_23510

18. dATP:uridine 5'-phosphotransferase, EC 2.7.1.48
   dATP + Uridine <-> H+ + UMP + dADP  (cytosol)
   Genes: rum:CK1_18370 or rum:CK1_23510

19. dATP:cytidine 5'-phosphotransferase, EC 2.7.1.48
   dATP + Cytidine <-> CMP + H+ + dADP  (cytosol)
   Genes: rum:CK1_18370 or rum:CK1_23510

20. dTTP:cytidine 5'-phosphotransferase, EC 2.7.1.48
   TTP + Cytidine <-> dTDP + CMP + H+  (cytosol)
   Genes: rum:CK1_18370 or rum:CK1_23510

21. Cytidylate Kinase, EC 2.7.4.14, 2.7.4.25
   dCMP + ATP + H+ <-> dCDP + ADP  (cytosol)
   Genes: rus:RBI_I01656 or blab:EYS05_16095 or cle:Clole_1142 or rum:CK1_05350 or rum:CK1_07320 or emt:CPZ25_005995

22. 2'-Deoxycytidine diphosphate:oxidized-thioredoxin 2'-oxidoreductase, EC 1.17.4.1
   CDP + trdrd <-> H2O + dCDP + trdox  (cytosol)
   Genes: hdh:G5B40_05200 or rum:CK1_09740 or mev:Metev_0772 or fpla:A4U99_14175

23. dCTP:cytidine 5'-phosphotransferase, EC 2.7.1.48
   dCTP + Cytidine <-> CMP + H+ + dCDP  (cytosol)
   Genes: rum:CK1_18370 or rum:CK1_23510

24. Thioredoxin Reductase (Nadph), EC 1.6.4.5, 1.8.1.9
   NADPH + H+ + trdox <-> NADP + trdrd  (cytosol)
   Genes: rum:CK1_08750 or bprs:CK3_07190 or cohn:KCTCHS21_05100 or rum:CK1_00740 or ahm:TL08_15550 or rum:CK1_13570 or git:C6V83_10585

25. 2'-Deoxyuridine 5'-diphosphate:oxidized-thioredoxin, EC 1.17.4.1
   UDP + trdrd <-> dUDP + H2O + trdox  (cytosol)
   Genes: hdh:G5B40_05200 or rum:CK1_09740 or mev:Metev_0772 or fpla:A4U99_14175

26. dUTP:cytidine 5'-phosphotransferase, EC 2.7.1.48
   dUTP + Cytidine <-> CMP + H+ + dUDP  (cytosol)
   Genes: rum:CK1_18370 or rum:CK1_23510

27. dGTP:cytidine 5'-phosphotransferase, EC 2.7.1.48
   dGTP + Cytidine <-> CMP + H+ + dGDP  (cytosol)
   Genes: rum:CK1_18370 or rum:CK1_23510

28. Uridine:Phosphate Alpha-D-Ribosyltransferase, EC 2.4.2.2, 2.4.2.3
   Phosphate + Uridine <-> Uracil + Ribose 1-phosphate  (cytosol)
   Genes: rum:CK1_00260

29. deoxyuridine:orthophosphate 2-deoxy-D-ribosyltransferase, EC 2.4.2.1, 2.4.2.23, 2.4.2.3
   Phosphate + Deoxyuridine <-> Uracil + deoxyribose-1-phosphate  (cytosol)
   Genes: blab:EYS05_07315 or rum:CK1_00260

30. 5,6-Dihydrouracil:NAD+ oxidoreductase, EC 1.3.1.1
   Hydrouracil + NAD <-> NADH + H+ + Uracil  (cytosol)
   Genes: cpor:BED41_04860

31. Cytidine ribohydrolase, EC 3.2.2.-, 3.2.2.8
   H2O + Cytidine <-> Cytosine + beta-D-Ribofuranose  (cytosol)
   Genes: rum:CK1_26280

32. Cytidylate Kinase, EC 2.7.4.14, 2.7.4.25
   ATP + CMP + H+ <-> CDP + ADP  (cytosol)
   Genes: rus:RBI_I01656 or blab:EYS05_16095 or cle:Clole_1142 or rum:CK1_05350 or rum:CK1_07320 or emt:CPZ25_005995

33. 5'-Nucleotidase (Dcmp), EC 3.1.3.-, 3.1.3.5
   H2O + dCMP -> Phosphate + Deoxycytidine  (cytosol)
   Genes: amt:Amet_0542 or bana:BARAN1_0251 or rum:CK1_15080 or gpa:GPA_27650

34. Deoxycytidine aminohydrolase, EC 3.5.4.14, 3.5.4.5
   Deoxycytidine + H2O + H+ <-> Deoxyuridine + NH3  (cytosol)
   Genes: rum:CK1_00270

35. 2',3'-Cyclic UMP 3'-nucleotidohydrolase, EC 3.1.4.16
   2',3'-Cyclic UMP + H2O <-> 3'-UMP + H+  (cytosol)
   Genes: amt:Amet_0542

36. 3'-nucleotidase (3'-UMP), EC 3.1.3.6
   H2O + 3'-UMP -> Phosphate + Uridine  (cytosol)
   Genes: amt:Amet_0542

37. Cytidine-5'-Monophosphate Phosphohydrolase, EC 3.1.3.5, 3.1.3.91
   H2O + CMP -> Phosphate + Cytidine  (cytosol)
   Genes: amt:Amet_0542 or bana:BARAN1_0251 or rum:CK1_15080 or gpa:GPA_27650

38. UTP:cytidine 5'-phosphotransferase, EC 2.7.1.48
   UTP + Cytidine <-> UDP + CMP + H+  (cytosol)
   Genes: rum:CK1_18370 or rum:CK1_23510

39. ATP:cytidine 5'-phosphotransferase, EC 2.7.1.-, 2.7.1.213, 2.7.1.48
   ATP + Cytidine <-> ADP + CMP + H+  (cytosol)
   Genes: rum:CK1_18370 or rum:CK1_23510

40. GTP:cytidine 5'-phosphotransferase, EC 2.7.1.-, 2.7.1.48
   GTP + Cytidine <-> GDP + CMP + H+  (cytosol)
   Genes: rum:CK1_18370 or rum:CK1_23510

41. 2',3'-Cyclic CMP 3'-nucleotidohydrolase, EC 3.1.4.16
   2',3'-Cyclic CMP + H2O <-> 3'-CMP + H+  (cytosol)
   Genes: amt:Amet_0542

42. 3'-nucleotidase (3'-cMP), EC 3.1.3.6
   H2O + 3'-CMP -> Phosphate + Cytidine  (cytosol)
   Genes: amt:Amet_0542

43. OPRT, EC 2.4.2.10
   Orotidylic acid + PPi + H+ <-> PRPP + Orotate  (cytosol)
   Genes: rum:CK1_20030

44. (S)-Dihydroorotate:Nad+ Oxidoreductase, EC 1.3.1.14, 1.3.3.2
   S-Dihydroorotate + NAD <-> Orotate + NADH + H+  (cytosol)
   Genes: rum:CK1_20020 or tsu:Tresu_2513

45. CARBPSYN-RXN, EC 6.3.5.5
   H2CO3 + H2O + 2 ATP + L-Glutamine -> 2 ADP + Phosphate + L-Glutamate + 2 H+ + Carbamoylphosphate  (cytosol)
   Genes: ctc:CTC_01706 or rum:CK1_38980 or rum:CK1_38970 or haxi:HAALTHF_04080n

46. ASPCARBTRANS-RXN, EC 2.1.3.2
   L-Aspartate + Carbamoylphosphate -> N-Carbamoyl-L-aspartate + Phosphate + H+  (cytosol)
   Genes: rum:CK1_18400 or blab:EYS05_00605

47. Dihydroorotase, EC 3.5.2.3
   H+ + N-Carbamoyl-L-aspartate <-> H2O + S-Dihydroorotate  (cytosol)
   Genes: blab:EYS05_00060

48. Dutp Pyrophosphatase, EC 3.6.1.19, 3.6.1.23
   dUTP + H2O -> PPi + 2 H+ + dUMP  (cytosol)
   Genes: ntr:B0W44_04475 or rum:CK1_18870 or pbq:C3V37_07720 or blab:EYS05_09875

49. 5'-Nucleotidase (Dump), EC 3.1.3.5
   dUMP + H2O -> Phosphate + Deoxyuridine  (cytosol)
   Genes: amt:Amet_0542 or bana:BARAN1_0251 or rum:CK1_15080 or gpa:GPA_27650

50. 5,10-Methylenetetrahydrofolate:dUMP C-methyltransferase, EC 2.1.1.45
   5-10-Methylenetetrahydrofolate + dUMP -> dTMP + Dihydrofolate  (cytosol)
   Genes: rum:CK1_00410 or lis:LIL_12920

51. 5'-nucleotidase (dTMP), EC 3.1.3.35, 3.1.3.5
   dTMP + H2O -> Thymidine + Phosphate  (cytosol)
   Genes: amt:Amet_0542 or bana:BARAN1_0251 or rum:CK1_15080 or gpa:GPA_27650

52. Dcmp Aminohydrolase, EC 3.5.4.12
   H2O + H+ + dCMP <-> NH3 + dUMP  (cytosol)
   Genes: rum:CK1_36110

53. 5-Methylcytosine aminohydrolase, EC 3.5.4.1
   5-Methylcytosine + H2O + H+ <-> Thymine + NH3  (cytosol)
   Genes: nma:NMA1129

54. 5,6-Dihydrothymine:NAD+ oxidoreductase, EC 1.3.1.1
   Dihydrothymine + NAD <-> NADH + H+ + Thymine  (cytosol)
   Genes: cpor:BED41_04860

55. ODCase, EC 4.1.1.23
   H+ + Orotidylic acid -> CO2 + UMP  (cytosol)
   Genes: blab:EYS05_00055

Genes: blab:EYS05_00735, cml:BN424_2848, rum:CK1_00270, mec:Q7C_2179, rum:CK1_20020, tsu:Tresu_2513, rus:RBI_I01656, blab:EYS05_16095, cle:Clole_1142, rum:CK1_05350, rum:CK1_07320, emt:CPZ25_005995, blab:EYS05_17105, amt:Amet_0542, bana:BARAN1_0251, rum:CK1_15080, gpa:GPA_27650, rum:CK1_20030, rum:CK1_08750, bprs:CK3_07190, cohn:KCTCHS21_05100, rum:CK1_00740, ahm:TL08_15550, rum:CK1_13570, git:C6V83_10585, rum:CK1_25050, ctc:CTC_01706, rum:CK1_38980, rum:CK1_38970, haxi:HAALTHF_04080n, ntr:B0W44_04475, rum:CK1_18870, pbq:C3V37_07720, blab:EYS05_09875, hdh:G5B40_05200, rum:CK1_09740, mev:Metev_0772, fpla:A4U99_14175, rum:CK1_18370, rum:CK1_23510, rum:CK1_00410, lis:LIL_12920, rum:CK1_36110, nma:NMA1129, blab:EYS05_00055, rum:CK1_18400, blab:EYS05_00605, rum:CK1_26280, blab:EYS05_07315, rum:CK1_00260, blab:EYS05_00060, cpor:BED41_04860